Path2Models BMID000000141628: Streptomycin biosynthesis
Organism: Corynebacterium diphtheriae (strain HC01)
8 reactions and 16 genes.
The model assigns no subsystems; reactions are grouped by the KEGG pathway of their KEGG reaction, so a group may be only a fragment of its pathway. Arrows are two-way because the pipeline did not curate directions.

reaction | equation | compartment | EC | gene rule | PMID
MNXR2720_i: ATP:D-glucose 6-phosphotransferase | H(+) + beta-D-glucose 6-phosphate(2-) + ADP <=> ATP + D-glucopyranose | intracellular | 2.7.1.1, 2.7.1.2 | CDHC01_0456 or CDHC01_1556 | -
MNXR60386_i: 1D-myo-inositol-3-phosphate lyase (isomerizing) | beta-D-glucose 6-phosphate(2-) <=> 1D-myo-inositol 3-phosphate(2-) | intracellular | 5.5.1.4 | CDHC01_0113 or MetaCyc_GHQ6_119_MONOMER | -
MNXR3546_i: 1D-myo-Inositol 3-phosphate phosphohydrolase | H2O + 1D-myo-inositol 3-phosphate(2-) <=> myo-inositol + phosphate | intracellular | 3.1.3.25 | CDHC01_1347 or CDHC01_1497 or MetaCyc_GHQ6_762_MONOMER or MetaCyc_GHQ6_1387_MONOMER or MetaCyc_GHQ6_1534_MONOMER | -
MNXR19172_i: dTDP-6-deoxy-L-talose:NADP+ 4-oxidoreductase | H(+) + dTDP-4-dehydro-6-deoxy-L-mannose(2-) + NADPH <=> NADP(+) + dTDP-6-deoxy-beta-L-mannose | intracellular | 1.1.1.133, 1.1.1.134 | CDHC01_0302 or MetaCyc_GHQ6_316_MONOMER | -
MNXR20325_i: dTDP-4-dehydro-6-deoxy-D-glucose 3,5-epimerase | dTDP-4-dehydro-6-deoxy-L-mannose(2-) <=> dTDP-4-dehydro-6-deoxy-alpha-D-glucose | intracellular | 5.1.3.13 | CDHC01_0302 or MetaCyc_GHQ6_316_MONOMER | -
MNXR5009_i: dTDPglucose 4,6-hydro-lyase | H2O + dTDP-4-dehydro-6-deoxy-alpha-D-glucose <=> dTDP-alpha-D-glucose | intracellular | 4.2.1.46 | CDHC01_0303 or MetaCyc_GHQ6_317_MONOMER | -
MNXR31449_i: dTTP:alpha-D-glucose-1-phosphate thymidylyltransferase | H(+) + diphosphate(3-) + dTDP-alpha-D-glucose <=> H(+) + dTTP(3-) + alpha-D-glucose 1-phosphate(2-) | intracellular | 2.7.7.24, 2.7.7.33 | CDHC01_0301 or MetaCyc_GHQ6_315_MONOMER | -
MNXR53829_i: alpha-D-Glucose 1-phosphate 1,6-phosphomutase | beta-D-glucose 6-phosphate(2-) <=> alpha-D-glucose 1-phosphate(2-) | intracellular | 5.4.2.2, 5.4.2.5 | CDHC01_1793 | -